Propanoate metabolism in Escherichia coli MP021017 5
Subsystem of AGORA2 Escherichia coli MP021017 5, a genome-scale metabolic model of Escherichia coli MP021017 5, version 2.01. It holds 18 reactions and 35 genes.

reaction | equation | compartment | EC | gene rule | PMID
2HBO: 2-Hydroxybutyrate:NAD+ Oxidoreductase | 2-Hydroxybutyrate + Nicotinamide adenine dinucleotide <-> 2-Oxobutanoate + proton + Nicotinamide adenine dinucleotide - reduced | cytosol | 1.1.1.27 | ECMP0210175_RS20220 | -
OBTFL: 2-Oxobutanoate formate lyase | 2-Oxobutanoate + Coenzyme A -> Formate + Propanoyl-CoA | cytosol | 2.3.1.54 | (ECMP0210175_RS22245 or ECMP0210175_RS04390 or ECMP0210175_RS17660) or ECMP0210175_RS17660 | -
ACOAR: Acylyl-CoA reductase | proton + Nicotinamide adenine dinucleotide phosphate - reduced + acryloyl-CoA(4-) <-> Nicotinamide adenine dinucleotide phosphate + Propanoyl-CoA | cytosol | - | WP_001485986.1 | -
MCITS: 2-Methylcitrate Synthase | Water + Oxaloacetate + Propanoyl-CoA -> 2-methylcitrate(3-) + Coenzyme A + proton | cytosol | 2.3.3.5 | (WP_001408386.1 or ECMP0210175_RS01340) or ECMP0210175_RS22500 | -
MCITD: 2-methylcitrate dehydratase | 2-methylcitrate(3-) -> (Z)-but-2-ene-1,2,3-tricarboxylate + Water | cytosol | 4.2.1.79 | ECMP0210175_RS01345 or WP_001687232.1 | -
MICITD: 2-methylisocitrate dehydratase | (Z)-but-2-ene-1,2,3-tricarboxylate + Water -> (2S,3R)-3-hydroxybutane-1,2,3-tricarboxylate | cytosol | 4.2.1.99 | - | -
MCITL2: methylisocitrate lyase | (2S,3R)-3-hydroxybutane-1,2,3-tricarboxylate <-> Pyruvate + Succinate | cytosol | 4.1.3.30 | ECMP0210175_RS01335 or WP_000052206.1 | -
MALCOAPYRCT: Malonyl CoA pyruvate carboxytransferase | Malonyl-CoA + Pyruvate <-> Acetyl-CoA + Oxaloacetate | cytosol | - | ECMP0210175_RS23745 or WP_000013047.1 | -
PYRCT: S 2 Methyl 3 oxopropanoyl CoA pyruvate carboxyltransferase | (S)-methylmalonyl-CoA(5-) + Pyruvate <-> Oxaloacetate + Propanoyl-CoA | cytosol | - | ECMP0210175_RS23745 or WP_000013047.1 | -
PPCOACAT: Propanoyl-CoA:acetyl-CoA C-acyltransferase | choloyl-CoA(4-) + Propanoyl-CoA <-> 3alpha,7alpha,12alpha-trihydroxy-24-oxo-5beta-cholestan-26-oyl-CoA(4-) + Coenzyme A | cytosol | - | WP_001408403.1 or ECMP0210175_RS01395 | -
PTA2: Phosphate acetyltransferase | hydrogenphosphate + Propanoyl-CoA -> Coenzyme A + Propanoyl phosphate | cytosol | 2.3.1.8 | ECMP0210175_RS13070 or WP_000086722.1 | -
PPAKr: Propionate kinase | ADP + Propanoyl phosphate <-> ATP + Propionate | cytosol | 2.7.2.1 | (WP_000095707.1 or ECMP0210175_RS13065 or ECMP0210175_RS17665) or ECMP0210175_RS17665 or ECMP0210175_RS17665 | -
ACCOAL: Acetate Coenzyme A Ligase (ADP-Forming) | ATP + Coenzyme A + Propionate -> ADP + hydrogenphosphate + Propanoyl-CoA | cytosol | 6.2.1.13 | (WP_000078239.1 or ECMP0210175_RS22820) and (WP_000010276.1 or ECMP0210175_RS01350) | -
ACS2: Acetyl Coenzyme A Synthase (Propionate) | ATP + Coenzyme A + Propionate -> AMP + Propanoyl-CoA + Diphosphate | cytosol | 6.2.1.17 | ECMP0210175_RS01350 or WP_000010276.1 | -
3HPPD: 3-Hydroxypropionate Dehydrogenase | 3-hydroxypropionate + Nicotinamide adenine dinucleotide <-> proton + 3-oxopropanoate + Nicotinamide adenine dinucleotide - reduced | cytosol | 1.1.1.59 | ECMP0210175_RS08555 | -
MMSAD5: 3-Oxopropanoate:NADP+ oxidoreductase (decarboxylating, CoA-acetylating) | Coenzyme A + 3-oxopropanoate + Nicotinamide adenine dinucleotide phosphate <-> proton + Malonyl-CoA + Nicotinamide adenine dinucleotide phosphate - reduced | cytosol | - | WP_000799956.1 or ECMP0210175_RS19265 or WP_001687776.1 | -
AACOAT: Acetoacetyl Coenzyme A:Acetate Coa-Transferase | Acetoacetate + ATP + Coenzyme A -> Acetoacetyl-CoA + AMP + Diphosphate | cytosol | 6.2.1.16 | unknown gene and (ECMP0210175_RS10300 or WP_032194537.1 or ECMP0210175_RS16960 or ECMP0210175_RS16955) | -
MMM2r: Methylmalonyl-CoA mutase | Succinyl-CoA <-> (R)-methylmalonyl-CoA(5-) | cytosol | 5.4.99.2 | ECMP0210175_RS16285 or WP_001687903.1 | -